A KEGG organism pathway
Organism: Burkholderia cenocepacia DDS 22E-1 (Prokaryotes > Bacteria > Betaproteobacteria > Burkholderia)
Derived from the reference map by orthology, which does not show that the pathway is active here.

## Reactions
- 2-Hydroxy-2,4-pentadienoate => 4-Hydroxy-2-oxopentanoate. 2-Hydroxy-2,4-pentadienoate + H2O <=> 4-Hydroxy-2-oxopentanoate (R02601, EC 4.2.1.80). Catalysed by 2-keto-4-pentenoate hydratase: mhpD (DM39_1993), mhpD (DM39_4968); 2-oxopent-4-enoate/cis-2-oxohex-4-enoate hydratase: dmpE (DM39_3383), dmpE (DM39_4834).
- 4-Hydroxy-2-oxopentanoate => Pyruvate + Acetaldehyde. Acetaldehyde + Pyruvate <=> 4-Hydroxy-2-oxopentanoate (R00750, EC 4.1.3.39). Catalysed by 4-hydroxy 2-oxovalerate aldolase: dmpG (DM39_1991), dmpG (DM39_4966); 4-hydroxy-2-oxovalerate/4-hydroxy-2-oxohexanoate aldolase: dmpG (DM39_4832), dmpG (DM39_3381).
- Acetaldehyde => Acetyl-CoA. Acetaldehyde + CoA + NAD+ <=> Acetyl-CoA + NADH + H+ (R00228, EC 1.2.1.10). Catalysed by acetaldehyde dehydrogenase: DM39_1992, DM39_4967; acetaldehyde/propanal dehydrogenase: DM39_3382, DM39_4833.
- 2-Hydroxymuconate <=> gamma-Oxalocrotonate (R03966, EC 5.3.2.6). Catalysed by 4-oxalocrotonate tautomerase: xylH (DM39_4830), dmpI (DM39_5987), dmpI (DM39_4511), DM39_4295.
- gamma-Oxalocrotonate => 2-Hydroxy-2,4-pentadienoate. gamma-Oxalocrotonate <=> 2-Hydroxy-2,4-pentadienoate + CO2 (R02602, EC 4.1.1.77). Catalysed by 2-oxo-3-hexenedioate decarboxylase: dmpH (DM39_4831).

The pathway described above: Dioxin degradation - Burkholderia cenocepacia DDS 22E-1
KEGG pathway bcen00621
Class: Metabolism > Xenobiotics biodegradation and metabolism
